MetaCyc:L-aspartate biosynthesis in an organism or community that the file does not name
Subsystem of Model Exported from COBRA Toolbox (emilpaulitz/PCM), a genome-scale metabolic model of an organism or community that the file does not name. It holds 4 reactions and 2 genes.

1. L-Aspartate:2-oxoglutarate aminotransferase, EC 2.6.1.1
   alpha-Ketoglutarate, 2-Oxoglutarate + Aspartate + 0.0205236 prot_G00540 -> Glutamate + Oxaloacetate  (chloroplast)
   Genes: ATJea_2G21950

2. L-Aspartate:2-oxoglutarate aminotransferase (reversible), EC 2.6.1.1
   Glutamate + Oxaloacetate + 0.0205236 prot_G00540 -> alpha-Ketoglutarate, 2-Oxoglutarate + Aspartate  (chloroplast)
   Genes: ATJea_2G21950

3. L-Aspartate:2-oxoglutarate aminotransferase, EC 2.6.1.1
   alpha-Ketoglutarate, 2-Oxoglutarate + Aspartate + 0.0206185 prot_G00962 -> Glutamate + Oxaloacetate  (chloroplast)
   Genes: ATJea_4G38860

4. L-Aspartate:2-oxoglutarate aminotransferase (reversible), EC 2.6.1.1
   Glutamate + Oxaloacetate + 0.0206185 prot_G00962 -> alpha-Ketoglutarate, 2-Oxoglutarate + Aspartate  (chloroplast)
   Genes: ATJea_4G38860

Genes: ATJea_2G21950, ATJea_4G38860